One subsystem of Path2Models BMID000000140488, a genome-scale metabolic model of Rickettsia typhi str. TH1527: 3 reactions and 4 genes.
The model assigns no subsystems; reactions are grouped by the KEGG pathway of their KEGG reaction, so a group may be only a fragment of its pathway. Arrows are two-way because the pipeline did not curate directions.

reaction | equation | compartment | EC | gene rule | PMID
L-glutamate:NAD+ oxidoreductase (deaminating) | H2O + NAD(+) + L-glutamate <=> H(+) + NADH(2-) + NH4(+) + 2-oxoglutarate | intracellular | 1.4.1.2, 1.4.1.3, 1.4.1.4 | RTTH1527_03580 or RTTH1527_00215 | -
acetyl-CoA:phosphate acetyltransferase | CoA + acetyl phosphate(2-) <=> acetyl-CoA(4-) + phosphate | intracellular | 2.3.1.8 | RTTH1527_00125 | -
ATP:acetate phosphotransferase | acetyl phosphate(2-) + ADP <=> acetate + ATP | intracellular | 2.7.2.1, 2.7.2.15 | RTTH1527_00120 | -

Subsystem: Taurine and hypotaurine metabolism